SRR9205822.asm1 (Gibbons-Lab/2021_microbiome_course_data): Arginine and proline metabolism
Organism: an organism or community that the file does not name
31 reactions and 19 genes.
The model file names no subsystems; reactions are grouped by the subsystem or pathway that their identifiers have in BiGG, VMH, KEGG or MetaCyc, so a group may be only a fragment of its pathway.

1. Acetylglutamate kinase (ACGK), EC 2.7.2.8
   N-Acetyl-L-glutamate + ATP => N-Acetyl-L-glutamyl 5-phosphate + ADP  (cytosol)
   Genes: k141_21_5

2. N-acetyl-g-glutamyl-phosphate reductase (AGPR), EC 1.2.1.38
   N-Acetyl-L-glutamate 5-semialdehyde + Nicotinamide adenine dinucleotide phosphate + Phosphate <=> N-Acetyl-L-glutamyl 5-phosphate + H+ + Nicotinamide adenine dinucleotide phosphate - reduced  (cytosol)
   Genes: k141_95_242

3. Acetylornithine deacetylase (ACODA), EC 3.5.1.14, 3.5.1.16
   N2-Acetyl-L-ornithine + H2O => Acetate + Ornithine  (cytosol)
   Genes: k141_21_120

4. Ornithine carbamoyltransferase (OCBT), EC 2.1.3.3
   Carbamoyl phosphate + Ornithine <=> L-Citrulline + H+ + Phosphate  (cytosol)
   Genes: k141_95_281

5. Argininosuccinate synthase (ARGSS), EC 6.3.4.5
   L-Aspartate + ATP + L-Citrulline => AMP + N(omega)-(L-Arginino)succinate + H+ + Diphosphate  (cytosol)
   Genes: k141_95_241 or k141_95_264

6. Argininosuccinate lyase (ARGSL), EC 4.3.2.1
   N(omega)-(L-Arginino)succinate <=> L-Arginine + Fumarate  (cytosol)
   Genes: k141_95_264

7. Arginine decarboxylase (ARGDC), EC 4.1.1.19
   L-Arginine + H+ => Agmatine + CO2  (cytosol)
   Genes: k141_21_4

8. L Arginine pyruvate transaminase (ARUH), EC 2.6.1.84
   L-Arginine + Pyruvate <=> 2-Oxoarginine + L-Alanine  (cytosol)
   Genes: k141_95_185

9. Oxoarginine decarboxylase (OARGDC), EC 4.1.1.75
   2-Oxoarginine + H+ => CO2 + 4-Guanidinobutanal  (cytosol)

10. 4 Guanidinobutanoate (GDBTALDH), EC 1.2.1.54
   4-Guanidinobutanal + H2O + Nicotinamide adenine dinucleotide => 4 Guanidinobutanoate + 2 H+ + Nicotinamide adenine dinucleotide - reduced  (cytosol)

11. 4-Guanidinobutanoate amidinohydrolase (GUDBUTNAH), EC 3.5.3.7
   4 Guanidinobutanoate + H2O => 4-Aminobutanoate + Urea  (cytosol)

12. 4-aminobutyrate transaminase (ABTA), EC 2.6.1.19
   4-Aminobutanoate + 2-Oxoglutarate => L-Glutamate + Succinic semialdehyde  (cytosol)
   Genes: k141_95_243

13. Acetylornithine transaminase (ACOTA), EC 2.6.1.11
   N2-Acetyl-L-ornithine + 2-Oxoglutarate <=> N-Acetyl-L-glutamate 5-semialdehyde + L-Glutamate  (cytosol)
   Genes: k141_95_243

14. N-acetylornithine deacetylase (NACODA)
   N-Acetyl-L-glutamate 5-semialdehyde + H2O => Acetate + L-Glutamate 5-semialdehyde  (cytosol)
   Genes: k141_21_120

15. L-glutamate 5-semialdehyde dehydratase (spontaneous) (G5SADs)
   L-Glutamate 5-semialdehyde => 1-Pyrroline-5-carboxylate + H2O + H+  (cytosol)
   Genes: none (spontaneous)

16. Pyrroline-5-carboxylate reductase (P5CR), EC 1.5.1.2
   1-Pyrroline-5-carboxylate + 2 H+ + Nicotinamide adenine dinucleotide phosphate - reduced => Nicotinamide adenine dinucleotide phosphate + L-Proline  (cytosol)
   Genes: k141_95_244

17. Pyrroline-5-carboxylate reductase(nadh) (P5CRx), EC 1.5.1.2, 1.5.99.8
   1-Pyrroline-5-carboxylate + 2 H+ + Nicotinamide adenine dinucleotide - reduced => Nicotinamide adenine dinucleotide + L-Proline  (cytosol)
   Genes: k141_95_244

18. Ornithine transaminase (ORNTA), EC 2.6.1.13
   2-Oxoglutarate + Ornithine <=> L-Glutamate 5-semialdehyde + L-Glutamate  (cytosol)
   Genes: k141_95_243

19. Glutamate 5-kinase (GLU5K), EC 2.7.2.11
   ATP + L-Glutamate => ADP + L-Glutamate 5-phosphate  (cytosol)
   Genes: k141_95_277 or k141_95_278

20. Glutamate-5-semialdehyde dehydrogenase (G5SD), EC 1.2.1.41
   L-Glutamate 5-phosphate + H+ + Nicotinamide adenine dinucleotide phosphate - reduced => L-Glutamate 5-semialdehyde + Nicotinamide adenine dinucleotide phosphate + Phosphate  (cytosol)
   Genes: k141_95_278

21. Glutamate 5 semialdehyde dehydrogenase (G5SD2), EC 1.2.1.41
   L-Glutamate 5-phosphate + H+ + Nicotinamide adenine dinucleotide - reduced => L-Glutamate 5-semialdehyde + Nicotinamide adenine dinucleotide + Phosphate  (cytosol)
   Genes: k141_95_278

22. Aminopeptidase (pro-gly) (AMPTASEPG)
   H2O + L-Prolinylglycine => Glycine + L-Proline  (cytosol)
   Genes: k141_12_54 or k141_95_19

23. Arginine decarboxylase (ARGDCpp), EC 4.1.1.19
   L-Arginine + H+ => Agmatine + CO2  (periplasm)
   Genes: k141_21_4

24. Carbamoyl-phosphate synthase (glutamine-hydrolysing) (CBPS), EC 6.3.5.5
   2 ATP + L-Glutamine + H2O + Bicarbonate => 2 ADP + Carbamoyl phosphate + L-Glutamate + 2 H+ + Phosphate  (cytosol)
   Genes: k141_87_15 or k141_9_231 or k141_9_232 or (k141_87_15 and k141_9_232) or (k141_9_231 and k141_9_232)

25. L hydroxyproline reductase  NADP (HPROb), EC 1.5.1.12, 1.5.1.2
   L 1 Pyrroline 3 hydroxy 5 carboxylate + 2 H+ + Nicotinamide adenine dinucleotide phosphate - reduced <=> Trans 4 Hydroxy L proline + Nicotinamide adenine dinucleotide phosphate  (cytosol)

26. 5-methylthioribose kinase (MTRK), EC 2.7.1.100
   5-Methylthio-D-ribose + ATP => 5-Methylthio-5-deoxy-D-ribose 1-phosphate + ADP + H+  (cytosol)

27. 5-methylthioribose-1-phosphate isomerase (MTRI), EC 5.3.1.23
   5-Methylthio-5-deoxy-D-ribose 1-phosphate <=> 5-Methylthio-5-deoxy-D-ribulose 1-phosphate  (cytosol)

28. 5-Methylthio-5-deoxy-D-ribulose 1-phosphate dehydratase (MDRPD), EC 4.2.1.109
   5-Methylthio-5-deoxy-D-ribulose 1-phosphate => 2,3-diketo-5-methylthio-1-phosphopentane + H2O  (cytosol)

29. Putrescine Transaminase (PTRCTA), EC 2.6.1.29, 2.6.1.82
   2-Oxoglutarate + Putrescine => 4-Aminobutanal + L-Glutamate  (cytosol)
   Genes: k141_71_176

30. PY5CDHE
   L 1 Pyrroline 3 hydroxy 5 carboxylate + 2 H2O + Nicotinamide adenine dinucleotide phosphate => L erythro 4 Hydroxyglutamate + H+ + Nicotinamide adenine dinucleotide phosphate - reduced  (cytosol)

31. L erythro 4 Hydroxyglutamate2 oxoglutarate aminotransferase (EHGLAT), EC 2.6.1.23
   2-Oxoglutarate + L erythro 4 Hydroxyglutamate => 4 Hydroxy 2 oxoglutarate + L-Glutamate  (cytosol)
   Genes: k141_71_161 or k141_95_185